103621.21 (emmamglass/ProbioticsAndWomensHealth): Thiamine metabolism
Organism: Actinomyces urogenitalis
5 reactions and 7 genes.
The model file names no subsystems; reactions are grouped by the subsystem or pathway that their identifiers have in BiGG, VMH, KEGG or MetaCyc, so a group may be only a fragment of its pathway.
Gene identifiers with a prefix, such as acq:AM609_07270, appear to be sequence matches in KEGG and can belong to other species.

1. 1-Deoxy-D-Xylulose-5-Phosphate Synthase, EC 2.2.1.7
   Pyruvate + H+ + Glyceraldehyde3-phosphate => 1-deoxy-D-xylulose5-phosphate + CO2  (cytosol)
   Genes: acq:AM609_07270

2. Rxnqt-4191.D, EC 3.1.3.-, 3.1.3.100, 3.1.3.2
   Thiamine phosphate + H2O => Thiamin + Phosphate + H+  (cytosol)
   Genes: cgv:CGLAU_00795 or cut:CUTER_10775 or psuu:Psuf_007680 or air:NCTC12972_00262

3. Thiamine Pyrophosphokinase, EC 2.7.6.2
   ATP + Thiamin <=> AMP + TPP + H+  (cytosol)
   Genes: kro:BVG79_00560

4. Thiamin Diphosphate Phosphohydrolase, EC 3.6.1.15
   H2O + TPP <=> Phosphate + H+ + Thiamine phosphate  (cytosol)
   Genes: psuu:Psuf_007680 or air:NCTC12972_00262

5. ATP:thiamin-phosphate phosphotransferase, EC 2.7.4.16
   ATP + Thiamine phosphate => ADP + TPP  (cytosol)
   Genes: ard:AXF14_12510